Membrane Lipid Metabolism in an organism or community that the file does not name
Subsystem of E. coli iJR904 (bioasp/meneco-pp), a genome-scale metabolic model of an organism or community that the file does not name. It holds 33 reactions.
The model file names no subsystems; reactions are grouped by the subsystem or pathway that their identifiers have in BiGG, VMH, KEGG or MetaCyc, so a group may be only a fragment of its pathway.

reaction | equation | compartment | EC | gene rule | PMID
ACACT1r: Acetyl-CoA C-acetyltransferase | 2 Acetyl-CoA <-> CoA + Acetoacetyl-CoA | cytosol | 2.3.1.9 | - | -
HACD1: 3-hydroxyacyl-CoA dehydrogenase (acetoacetyl-CoA) | Acetoacetyl-CoA + H+ + NADH <-> NAD+ + (S)-3-Hydroxybutanoyl-CoA | cytosol | 1.1.1.35 | - | -
ECOAH1: 3-hydroxyacyl-CoA dehydratase (3-hydroxybutanoyl-CoA) | (S)-3-Hydroxybutanoyl-CoA <-> H2O + Crotonoyl-CoA | cytosol | 4.2.1.150, 4.2.1.17, 4.2.1.55 | - | -
ACOAD1f: Acyl-CoA dehydrogenase (butanoyl-CoA) | Butanoyl-CoA + FAD <-> FADH2 + Crotonoyl-CoA | cytosol | 1.3.3.6, 1.3.8.1, 1.3.8.7 | - | -
ACACT2r: Acetyl-CoA C-acyltransferase (butanoyl-CoA) (r) | Acetyl-CoA + Butanoyl-CoA <-> CoA + 3-Oxohexanoyl-CoA | cytosol | 2.3.1.16, 2.3.1.9 | - | -
HACD2: 3-hydroxyacyl-CoA dehydrogenase (3-oxohexanoyl-CoA) | 3-Oxohexanoyl-CoA + H+ + NADH <-> NAD+ + (S)-3-Hydroxyhexanoyl-CoA | cytosol | 1.1.1.211, 1.1.1.35 | - | -
ECOAH2: 3-hydroxyacyl-CoA dehydratase (3-hydroxyhexanoyl-CoA) | (S)-3-Hydroxyhexanoyl-CoA <-> H2O + Trans-Hex-2-enoyl-CoA | cytosol | 4.2.1.17, 4.2.1.74 | - | -
ACOAD2f: Acyl-CoA dehydrogenase (hexanoyl-CoA) | FAD + Hexanoyl-CoA (n-C6:0CoA) <-> FADH2 + Trans-Hex-2-enoyl-CoA | cytosol | 1.3.99.3 | - | -
ACACT4r: Acetyl-CoA C-acyltransferase (octanoyl-CoA) (r) | Acetyl-CoA + Octanoyl-CoA (n-C8:0CoA) <-> 3-Oxodecanoyl-CoA + CoA | cytosol | 2.3.1.16, 2.3.1.9 | - | -
ACACT6r: Acetyl-CoA C-acyltransferase (dodecanoyl-CoA) (r) | Acetyl-CoA + Dodecanoyl-CoA (n-C12:0CoA) <-> 3-Oxotetradecanoyl-CoA + CoA | cytosol | 2.3.1.16, 2.3.1.9 | - | -
HACD6: 3-hydroxyacyl-CoA dehydrogenase (3-oxotetradecanoyl-CoA) | 3-Oxotetradecanoyl-CoA + H+ + NADH <-> NAD+ + (S)-3-Hydroxytetradecanoyl-CoA | cytosol | 1.1.1.211, 1.1.1.35 | - | -
ECOAH6: 3-hydroxyacyl-CoA dehydratase (3-hydroxytetradecanoyl-CoA) | (S)-3-Hydroxytetradecanoyl-CoA <-> H2O + Trans-Tetradec-2-enoyl-CoA | cytosol | 4.2.1.17, 4.2.1.74 | - | -
ACOAD6f: Acyl-CoA dehydrogenase (tetradecanoyl-CoA) | FAD + Tetradecanoyl-CoA (n-C14:0CoA) <-> FADH2 + Trans-Tetradec-2-enoyl-CoA | cytosol | 1.3.3.6, 1.3.8.7, 1.3.8.8 | - | -
CTECOAI6: 3-cis-2-trans-enoyl-CoA isomerase | Tetradecenoyl-CoA (n-C14:1CoA) <-> Trans-Tetradec-2-enoyl-CoA | cytosol | 5.3.3.8 | - | -
ACACT7r: Acetyl-CoA C-acyltransferase (tetradecanoyl-CoA) (r) | Acetyl-CoA + Tetradecanoyl-CoA (n-C14:0CoA) <-> 3-Oxohexadecanoyl-CoA + CoA | cytosol | 2.3.1.155, 2.3.1.16, 2.3.1.9 | - | -
HACD7: 3-hydroxyacyl-CoA dehydrogenase (3-oxohexadecanoyl-CoA) | 3-Oxohexadecanoyl-CoA + H+ + NADH <-> (S)-3-Hydroxyhexadecanoyl-CoA + NAD+ | cytosol | 1.1.1.211, 1.1.1.35 | - | -
ECOAH7: 3-hydroxyacyl-CoA dehydratase (3-hydroxyhexadecanoyl-CoA) | (S)-3-Hydroxyhexadecanoyl-CoA <-> Trans-Hexadec-2-enoyl-CoA + H2O | cytosol | 4.2.1.17, 4.2.1.74 | - | -
ACOAD7f: Acyl-CoA dehydrogenase (hexadecanoyl-CoA) | FAD + Palmitoyl-CoA (n-C16:0CoA) <-> FADH2 + Trans-Hexadec-2-enoyl-CoA | cytosol | 1.3.3.6, 1.3.8.7, 1.3.8.8 | - | -
ACCOAC: Acetyl-CoA carboxylase | Acetyl-CoA + ATP C10H12N5O13P3 + Bicarbonate -> ADP C10H12N5O10P2 + Malonyl CoA C24H33N7O19P3S + H+ + Phosphate | cytosol | 6.4.1.2 | - | -
ACOAD3f: Acyl-CoA dehydrogenase (octanoyl-CoA) | FAD + Octanoyl-CoA (n-C8:0CoA) <-> Trans-Oct-2-enoyl-CoA + FADH2 | cytosol | 1.3.3.6, 1.3.8.7, 1.3.8.8 | - | -
ECOAH3: 3-hydroxyacyl-CoA dehydratase (3-hydroxyoctanoyl-CoA) | (S)-3-Hydroxyoctanoyl-CoA <-> Trans-Oct-2-enoyl-CoA + H2O | cytosol | 4.2.1.17, 4.2.1.74 | - | -
ACOAD4f: Acyl-CoA dehydrogenase (decanoyl-CoA) | Decanoyl-CoA (n-C10:0CoA) + FAD <-> FADH2 + Trans-Dec-2-enoyl-CoA | cytosol | 1.3.99.3 | - | -
ECOAH4: 3-hydroxyacyl-CoA dehydratase (3-hydroxydecanoyl-CoA) | (S)-3-Hydroxydecanoyl-CoA <-> H2O + Trans-Dec-2-enoyl-CoA | cytosol | 4.2.1.17, 4.2.1.74 | - | -
ACOAD5f: Acyl-CoA dehydrogenase (dodecanoyl-CoA) | Dodecanoyl-CoA (n-C12:0CoA) + FAD <-> FADH2 + Trans-Dodec-2-enoyl-CoA | cytosol | 1.3.3.6, 1.3.8.7, 1.3.8.8 | - | -
ECOAH5: 3-hydroxyacyl-CoA dehydratase (3-hydroxydodecanoyl-CoA) | (S)-3-Hydroxydodecanoyl-CoA <-> H2O + Trans-Dodec-2-enoyl-CoA | cytosol | 4.2.1.17, 4.2.1.74 | - | -
ACOAD8f: Acyl-CoA dehydrogenase (octadecanoyl-CoA) | FAD + Stearoyl-CoA (n-C18:0CoA) <-> FADH2 + Trans-Octadec-2-enoyl-CoA | cytosol | - | - | -
CTECOAI8: 3-cis-2-trans-enoyl-CoA isomerase | Octadecenoyl-CoA (n-C18:1CoA) <-> Trans-Octadec-2-enoyl-CoA | cytosol | 5.3.3.8 | - | -
HACD3: 3-hydroxyacyl-CoA dehydrogenase (3-oxooctanoyl-CoA) | 3-Oxooctanoyl-CoA + H+ + NADH <-> NAD+ + (S)-3-Hydroxyoctanoyl-CoA | cytosol | 1.1.1.211, 1.1.1.35 | - | -
HACD5: 3-hydroxyacyl-CoA dehydrogenase (3-oxododecanoyl-CoA) | 3-Oxododecanoyl-CoA + H+ + NADH <-> NAD+ + (S)-3-Hydroxydodecanoyl-CoA | cytosol | 1.1.1.211, 1.1.1.35 | - | -
HACD8: 3-hydroxyacyl-CoA dehydrogenase (3-oxooctadecanoyl-CoA), peroxisomal | 3oodcoa + H+ + NADH <-> NAD+ + (S)-3-Hydroxyoctadecanoyl-CoA | cytosol | 1.1.1.35 | - | -
MACPD: Malonyl-ACP decarboxylase | H+ + Malonyl-[acyl-carrier protein] -> CO2 + Acetyl-ACP | cytosol | 2.3.1, 4.1.1.87 | - | -
ACOATA: Acetyl-CoA ACP transacylase | ACP + Acetyl-CoA <-> Acetyl-ACP + CoA | cytosol | 2.3.1.-, 2.3.1.179, 2.3.1.180 | - | -
KAS14: Beta-ketoacyl-ACP synthase | Acetyl-ACP + H+ + Malonyl-[acyl-carrier protein] -> CO2 + ACP + Acetoacetyl-ACP | cytosol | 2.3.1.-, 2.3.1.179, 2.3.1.180 | - | -